Universal-model-MNXref-all (YunliEricHsieh/IMIC): Reactions with no subsystem (part 1 of 226)
Organism: an organism or community that the file does not name
64337 reactions.

1. MNXR100007_c
   UDP + Core oligosaccharide lipid A with laurate <-> UDP-alpha-D-galactose + R1 galactosyl glucosyl glucosyl glucosyl inner core oligosaccharide lipid A with laurate  (cytosol)

2. MNXR100004_c
   UDP + R1 galactosyl glucosyl glucosyl glucosyl inner core oligosaccharide lipid A <-> UDP-alpha-D-galactose + R1 glucosyl glucosyl glucosyl inner core oligosaccharide lipid A  (cytosol)

3. MNXR100005_c
   UDP + core oligosaccharide lipid A <-> UDP-alpha-D-galactose + R1 galactosyl glucosyl glucosyl glucosyl inner core oligosaccharide lipid A  (cytosol)

4. MNXR100006_c
   UDP + R1 galactosyl glucosyl glucosyl glucosyl inner core oligosaccharide lipid A with laurate <-> UDP-alpha-D-galactose + R1 glucosyl glucosyl glucosyl inner core oligosaccharide lipid A with laurate  (cytosol)

5. MNXR100017_c
   UDP + G00155 <-> Xyl-L-Ser (protein) + UDP-alpha-D-galactose  (cytosol)

6. MNXR105263_c
   UDP + Xyl-L-Ser (protein) <-> UDP-alpha-D-xylose + Protein serine  (cytosol)

7. MNXR113057_c
   UDP-alpha-D-xylose + 3-alpha-D-mannopyranosyl-alpha-D-mannopyranose <-> H(+) + UMP + 3-O-(6-O-alpha-D-xylosylphospho-alpha-D-mannopyranosyl)-alpha-D-mannopyranose  (cytosol)

8. MNXR100195_c
   UDP-N-acetyl-alpha-D-glucosamine + Dolichol phosphate <-> UMP + PP-Dol(-a1)GlcNAc  (cytosol)

9. MNXR100198_c
   UDP-N-acetyl-alpha-D-glucosamine + Dolichol phosphate <-> UMP + N-Acetyl-D-glucosaminyldiphosphodolichol  (cytosol)

10. MNXR102158_c
   UDP-alpha-D-galactose + Undecaprenyl phosphate <-> UMP + Undecaprenyl-diphosphate-galactose  (cytosol)

11. MNXR102371_c
   UMP + Undecaprenyl-diphospho-N-acetylmuramoyl-L-alanyl-D-glutamyl-L-lysyl- D-alanyl-D-alanine <-> 3 H(+) + UDP-N-acetyl-alpha-D-muramoyl-L-alanyl-gamma-D-glutamyl-L-lysyl-D-alanyl-D-alanine + all-trans-undecaprenyl phosphate  (cytosol)

12. MNXR105087_c
   D-alanyl-D-alanine + ATP + UDP-N-acetyl-alpha-muramoyl-L-alanyl-D-alpha-glutamyl-L-lysine <-> 4 H(+) + ADP + UDP-N-acetyl-alpha-D-muramoyl-L-alanyl-gamma-D-glutamyl-L-lysyl-D-alanyl-D-alanine + phosphate  (cytosol)

13. MNXR109002_c
   UDP-N-acetyl-alpha-D-muramoyl-L-alanyl-gamma-D-glutamyl-L-lysyl-D-alanyl-D-alanine + L-Alanyl-tRNA <-> UDP-N-acetylmuramoyl-L-alanyl-gamma-D-glutamyl-N6-(L-alanyl)-L-lysyl-D-alanyl-D-alanine + a tRNAAla  (cytosol)

14. MNXR115080_c
   an L-alanyl-[tRNAPro] + UDP-N-acetyl-alpha-D-muramoyl-L-alanyl-gamma-D-glutamyl-L-lysyl-D-alanyl-D-alanine <-> UDP-N-acetylmuramoyl-L-alanyl-gamma-D-glutamyl-N6-(L-alanyl)-L-lysyl-D-alanyl-D-alanine + a tRNAAla  (cytosol)

15. MNXR116847_c
   UDP-N-acetylmuramoyl-L-alanyl-D-glutamyl-N6-(L-alanyl-L-seryl)-L-lysyl-D-alanyl-D-alanine + a tRNAser <-> UDP-N-acetylmuramoyl-L-alanyl-gamma-D-glutamyl-N6-(L-alanyl)-L-lysyl-D-alanyl-D-alanine + an L-seryl-[tRNAser]  (cytosol)

16. MNXR151615_c
   UDP-N-acetylmuramoyl-L-alanyl-gamma-D-glutamyl-N6-(L-alanyl)-L-lysyl-D-alanyl-D-alanine + tRNA <-> UDP-N-acetylmuramoyl-L-alanyl-D-glutamyl-L-lysyl-D-alanyl-D-alanine + L-Alanyl-tRNA  (cytosol)

17. MNXR151724_c
   UMP + Undecaprenyl-diphospho-N-acetylmuramoyl-L-alanyl-D-glutamyl-L-lysyl- D-alanyl-D-alanine <-> all-trans-undecaprenyl phosphate + UDP-N-acetylmuramoyl-L-alanyl-D-glutamyl-L-lysyl-D-alanyl-D-alanine  (cytosol)

18. MNXR125647_c
   UDP-alpha-D-galactose + all-trans-undecaprenyl phosphate <-> UMP + alpha-D-Gal-PP-Und  (cytosol)

19. MNXR102372_c
   UMP + Undecaprenyl-diphospho-N-acetylmuramoyl-L-alanyl-gamma-D-glutamyl-L-lysyl-D-alanyl-D-alanine <-> UDP-N-acetylmuramoyl-L-alanyl-gamma-D-glutamyl-L-lysyl-D-alanyl-D-alanine + Undecaprenyl phosphate  (cytosol)

20. MNXR105088_c
   D-alanyl-D-alanine + ATP + UDP-N-acetylmuramoyl-L-alanyl-gamma-D-glutamyl-L-lysine <-> ADP + UDP-N-acetylmuramoyl-L-alanyl-gamma-D-glutamyl-L-lysyl-D-alanyl-D-alanine + phosphate  (cytosol)

21. MNXR105089_c
   D-alanyl-D-alanine + a reduced ferredoxin [iron-sulfur] cluster + ATP + UDP-N-acetylmuramoyl-L-alanyl-gamma-D-glutamyl-L-lysine <-> an oxidized ferredoxin [iron-sulfur] cluster + ADP + UDP-N-acetylmuramoyl-L-alanyl-gamma-D-glutamyl-L-lysyl-D-alanyl-D-alanine + phosphate  (cytosol)

22. MNXR100075_c
   a reduced ferredoxin [iron-sulfur] cluster + glyoxylate <-> an oxidized ferredoxin [iron-sulfur] cluster + glycolate  (cytosol)

23. MNXR100245_c
   2 a reduced ferredoxin [iron-sulfur] cluster + 2-oxoglutarate + L-glutamine <-> 2 an oxidized ferredoxin [iron-sulfur] cluster + 2 L-glutamate  (cytosol)

24. MNXR100757_c
   H2 + 2 an oxidized ferredoxin [iron-sulfur] cluster <-> 2 a reduced ferredoxin [iron-sulfur] cluster  (cytosol)

25. MNXR101523_c
   Monogalactosyldiacylglycerol (1-(9Z)-octadecenoyl,2-(7Z,10Z,13Z)-hexadecatrienoyl, 18:1(9Z)/16:3(7Z,10Z,13Z)) + an oxidized ferredoxin [iron-sulfur] cluster + O2 + 4 NADPH <-> Monogalactosyldiacylglycerol (1-(9Z)-octadecenoyl,2-(4Z,7Z,10Z,13Z)-hexadecatetraenoyl, 18:1(9Z)/16:4(4Z,7Z,10Z,13Z)) + a reduced ferredoxin [iron-sulfur] cluster + 4 NADP(+) + 2 H2O  (cytosol)

26. MNXR101549_c
   Monogalactosyldiacylglycerol (1-(9Z,12Z)-octadecadienoyl,2-(4Z,7Z,10Z,13Z)-hexadecatetraenoyl, 18:2(9Z,12Z)/16:4(4Z,7Z,10Z,13Z)) + a reduced ferredoxin [iron-sulfur] cluster + 4 NADP(+) + 2 H2O <-> Monogalactosyldiacylglycerol (1-(9Z)-octadecenoyl,2-(4Z,7Z,10Z,13Z)-hexadecatetraenoyl, 18:1(9Z)/16:4(4Z,7Z,10Z,13Z)) + an oxidized ferredoxin [iron-sulfur] cluster + O2 + 4 NADPH  (cytosol)

27. MNXR101524_c
   Monogalactosyldiacylglycerol (1-(9Z,12Z)-octadecadienoyl,2-(7Z,10Z)-hexadecadienoyl, 18:2(9Z,12Z)/16:2(7Z,10Z)) + an oxidized ferredoxin [iron-sulfur] cluster + O2 + 4 NADPH <-> Monogalactosyldiacylglycerol (1-(9Z,12Z)-octadecadienoyl,2-(4Z,7Z,10Z)-hexadecatrienoyl, 18:2(9Z,12Z)/16:3(4Z,7Z,10Z)) + a reduced ferredoxin [iron-sulfur] cluster + 4 NADP(+) + 2 H2O  (cytosol)

28. MNXR101534_c
   Monogalactosyldiacylglycerol (1-(9Z,12Z)-octadecadienoyl,2-(4Z,7Z,10Z)-hexadecatrienoyl, 18:2(9Z,12Z)/16:3(4Z,7Z,10Z)) + an oxidized ferredoxin [iron-sulfur] cluster + O2 + 4 NADPH <-> Monogalactosyldiacylglycerol (1-(9Z,12Z)-octadecadienoyl,2-(4Z,7Z,10Z,13Z)-hexadecatetraenoyl, 18:2(9Z,12Z)/16:4(4Z,7Z,10Z,13Z)) + a reduced ferredoxin [iron-sulfur] cluster + 4 NADP(+) + 2 H2O  (cytosol)

29. MNXR101525_c
   Monogalactosyldiacylglycerol (1-(9Z,12Z)-octadecadienoyl,2-(7Z,10Z,13Z)-hexadecatrienoyl, 18:2(9Z,12Z)/16:3(7Z,10Z,13Z)) + an oxidized ferredoxin [iron-sulfur] cluster + O2 + 4 NADPH <-> Monogalactosyldiacylglycerol (1-(9Z,12Z)-octadecadienoyl,2-(4Z,7Z,10Z,13Z)-hexadecatetraenoyl, 18:2(9Z,12Z)/16:4(4Z,7Z,10Z,13Z)) + a reduced ferredoxin [iron-sulfur] cluster + 4 NADP(+) + 2 H2O  (cytosol)

30. MNXR101540_c
   Monogalactosyldiacylglycerol (1-(9Z,12Z)-octadecadienoyl,2-(4Z,7Z,10Z,13Z)-hexadecatetraenoyl, 18:2(9Z,12Z)/16:4(4Z,7Z,10Z,13Z)) + an oxidized ferredoxin [iron-sulfur] cluster + O2 + 4 NADPH <-> Monogalactosyldiacylglycerol (1-(9Z,12Z,15Z)-octadecatrienoyl,2-(4Z,7Z,10Z,13Z)-hexadecatetraenoyl, 18:3(9Z,12Z,15Z)/16:4(4Z,7Z,10Z,13Z)) + a reduced ferredoxin [iron-sulfur] cluster + 4 NADP(+) + 2 H2O  (cytosol)

31. MNXR101527_c
   Monogalactosyldiacylglycerol (1-(9Z,12Z,15Z)-octadecatrienoyl,2-(4Z,7Z,10Z)-hexadecatrienoyl, 18:3(9Z,12Z,15Z)/16:3(4Z,7Z,10Z)) + an oxidized ferredoxin [iron-sulfur] cluster + O2 + 4 NADPH <-> Monogalactosyldiacylglycerol (1-(9Z,12Z,15Z)-octadecatrienoyl,2-(4Z,7Z,10Z,13Z)-hexadecatetraenoyl, 18:3(9Z,12Z,15Z)/16:4(4Z,7Z,10Z,13Z)) + a reduced ferredoxin [iron-sulfur] cluster + 4 NADP(+) + 2 H2O  (cytosol)

32. MNXR101541_c
   Monogalactosyldiacylglycerol (1-(9Z,12Z,15Z)-octadecatrienoyl,2-(4Z,7Z,10Z,13Z)-hexadecatetraenoyl, 18:3(9Z,12Z,15Z)/16:4(4Z,7Z,10Z,13Z)) + a reduced ferredoxin [iron-sulfur] cluster + 4 NADP(+) + 2 H2O <-> Monogalactosyldiacylglycerol (1-(9Z,12Z,15Z)-octadecatrienoyl,2-(7Z,10Z,13Z)-hexadecatrienoyl, 18:3(9Z,12Z,15Z)/16:3(7Z,10Z,13Z)) + an oxidized ferredoxin [iron-sulfur] cluster + O2 + 4 NADPH  (cytosol)

33. MNXR101538_c
   Monogalactosyldiacylglycerol (1-(9Z,12Z)-octadecadienoyl,2-(7Z,10Z,13Z)-hexadecatrienoyl, 18:2(9Z,12Z)/16:3(7Z,10Z,13Z)) + an oxidized ferredoxin [iron-sulfur] cluster + O2 + 4 NADPH <-> Monogalactosyldiacylglycerol (1-(9Z,12Z,15Z)-octadecatrienoyl,2-(7Z,10Z,13Z)-hexadecatrienoyl, 18:3(9Z,12Z,15Z)/16:3(7Z,10Z,13Z)) + a reduced ferredoxin [iron-sulfur] cluster + 4 NADP(+) + 2 H2O  (cytosol)

34. MNXR101539_c
   Monogalactosyldiacylglycerol (1-(9Z,12Z,15Z)-octadecatrienoyl,2-(7Z,10Z)-hexadecadienoyl, 18:3(9Z,12Z,15Z)/16:2(7Z,10Z)) + an oxidized ferredoxin [iron-sulfur] cluster + O2 + 4 NADPH <-> Monogalactosyldiacylglycerol (1-(9Z,12Z,15Z)-octadecatrienoyl,2-(7Z,10Z,13Z)-hexadecatrienoyl, 18:3(9Z,12Z,15Z)/16:3(7Z,10Z,13Z)) + a reduced ferredoxin [iron-sulfur] cluster + 4 NADP(+) + 2 H2O  (cytosol)

35. MNXR180766_c
   D-galactose + Monogalactosyldiacylglycerol (1-(9Z,12Z,15Z)-octadecatrienoyl,2-(7Z,10Z,13Z)-hexadecatrienoyl, 18:3(9Z,12Z,15Z)/16:3(7Z,10Z,13Z)) <-> Digalactosyldiacylglycerol (1-(9Z,12Z,15Z)-octadecatrienoyl,2-(7Z,10Z,13Z)-hexadecatrienoyl, 18:3(9Z,12Z,15Z)/16:3(7Z,10Z,13Z)) + H2O  (cytosol)

36. MNXR97294_c
   alpha-D-galactose + Monogalactosyldiacylglycerol (1-(9Z,12Z,15Z)-octadecatrienoyl,2-(7Z,10Z,13Z)-hexadecatrienoyl, 18:3(9Z,12Z,15Z)/16:3(7Z,10Z,13Z)) <-> Digalactosyldiacylglycerol (1-(9Z,12Z,15Z)-octadecatrienoyl,2-(7Z,10Z,13Z)-hexadecatrienoyl, 18:3(9Z,12Z,15Z)/16:3(7Z,10Z,13Z)) + H2O  (cytosol)

37. MNXR97303_c
   Digalactosyldiacylglycerol (1-(9Z,12Z)-octadecadienoyl,2-(7Z,10Z,13Z)-hexadecatrienoyl, 18:2(9Z,12Z)/16:3(7Z,10Z,13Z)) + an oxidized ferredoxin [iron-sulfur] cluster + O2 + 4 NADPH <-> Digalactosyldiacylglycerol (1-(9Z,12Z,15Z)-octadecatrienoyl,2-(7Z,10Z,13Z)-hexadecatrienoyl, 18:3(9Z,12Z,15Z)/16:3(7Z,10Z,13Z)) + a reduced ferredoxin [iron-sulfur] cluster + 4 NADP(+) + 2 H2O  (cytosol)

38. MNXR97304_c
   Digalactosyldiacylglycerol (1-(9Z,12Z,15Z)-octadecatrienoyl,2-(7Z,10Z)-hexadecadienoyl, 18:3(9Z,12Z,15Z)/16:2(7Z,10Z)) + an oxidized ferredoxin [iron-sulfur] cluster + O2 + 4 NADPH <-> Digalactosyldiacylglycerol (1-(9Z,12Z,15Z)-octadecatrienoyl,2-(7Z,10Z,13Z)-hexadecatrienoyl, 18:3(9Z,12Z,15Z)/16:3(7Z,10Z,13Z)) + a reduced ferredoxin [iron-sulfur] cluster + 4 NADP(+) + 2 H2O  (cytosol)

39. MNXR97305_c
   Digalactosyldiacylglycerol (1-(9Z,12Z,15Z)-octadecatrienoyl,2-(7Z,10Z,13Z)-hexadecatrienoyl, 18:3(9Z,12Z,15Z)/16:3(7Z,10Z,13Z)) + an oxidized ferredoxin [iron-sulfur] cluster + O2 + 4 NADPH <-> Digalactosyldiacylglycerol (1-(9Z,12Z,15Z)-octadecatrienoyl,2-(4Z,7Z,10Z,13Z)-hexadecatetraenoyl, 18:3(9Z,12Z,15Z)/16:4(4Z,7Z,10Z,13Z)) + a reduced ferredoxin [iron-sulfur] cluster + 4 NADP(+) + 2 H2O  (cytosol)

40. MNXR180767_c
   D-galactose + Monogalactosyldiacylglycerol (1-(9Z,12Z,15Z)-octadecatrienoyl,2-(4Z,7Z,10Z,13Z)-hexadecatetraenoyl, 18:3(9Z,12Z,15Z)/16:4(4Z,7Z,10Z,13Z)) <-> Digalactosyldiacylglycerol (1-(9Z,12Z,15Z)-octadecatrienoyl,2-(4Z,7Z,10Z,13Z)-hexadecatetraenoyl, 18:3(9Z,12Z,15Z)/16:4(4Z,7Z,10Z,13Z)) + H2O  (cytosol)

41. MNXR97277_c
   Digalactosyldiacylglycerol (1-(9Z,12Z,15Z)-octadecatrienoyl,2-(4Z,7Z,10Z)-hexadecatrienoyl, 18:3(9Z,12Z,15Z)/16:3(4Z,7Z,10Z)) + an oxidized ferredoxin [iron-sulfur] cluster + O2 + 4 NADPH <-> Digalactosyldiacylglycerol (1-(9Z,12Z,15Z)-octadecatrienoyl,2-(4Z,7Z,10Z,13Z)-hexadecatetraenoyl, 18:3(9Z,12Z,15Z)/16:4(4Z,7Z,10Z,13Z)) + a reduced ferredoxin [iron-sulfur] cluster + 4 NADP(+) + 2 H2O  (cytosol)

42. MNXR97295_c
   alpha-D-galactose + Monogalactosyldiacylglycerol (1-(9Z,12Z,15Z)-octadecatrienoyl,2-(4Z,7Z,10Z,13Z)-hexadecatetraenoyl, 18:3(9Z,12Z,15Z)/16:4(4Z,7Z,10Z,13Z)) <-> Digalactosyldiacylglycerol (1-(9Z,12Z,15Z)-octadecatrienoyl,2-(4Z,7Z,10Z,13Z)-hexadecatetraenoyl, 18:3(9Z,12Z,15Z)/16:4(4Z,7Z,10Z,13Z)) + H2O  (cytosol)

43. MNXR101526_c
   Monogalactosyldiacylglycerol (1-(9Z,12Z,15Z)-octadecatrienoyl,2-(4Z,7Z,10Z)-hexadecatrienoyl, 18:3(9Z,12Z,15Z)/16:3(4Z,7Z,10Z)) + a reduced ferredoxin [iron-sulfur] cluster + 4 NADP(+) + 2 H2O <-> Monogalactosyldiacylglycerol (1-(9Z,12Z,15Z)-octadecatrienoyl,2-(7Z,10Z)-hexadecadienoyl, 18:3(9Z,12Z,15Z)/16:2(7Z,10Z)) + an oxidized ferredoxin [iron-sulfur] cluster + O2 + 4 NADPH  (cytosol)

44. MNXR101536_c
   Monogalactosyldiacylglycerol (1-(9Z,12Z)-octadecadienoyl,2-(7Z,10Z)-hexadecadienoyl, 18:2(9Z,12Z)/16:2(7Z,10Z)) + an oxidized ferredoxin [iron-sulfur] cluster + O2 + 4 NADPH <-> Monogalactosyldiacylglycerol (1-(9Z,12Z,15Z)-octadecatrienoyl,2-(7Z,10Z)-hexadecadienoyl, 18:3(9Z,12Z,15Z)/16:2(7Z,10Z)) + a reduced ferredoxin [iron-sulfur] cluster + 4 NADP(+) + 2 H2O  (cytosol)

45. MNXR180764_c
   D-galactose + Monogalactosyldiacylglycerol (1-(9Z,12Z,15Z)-octadecatrienoyl,2-(7Z,10Z)-hexadecadienoyl, 18:3(9Z,12Z,15Z)/16:2(7Z,10Z)) <-> Digalactosyldiacylglycerol (1-(9Z,12Z,15Z)-octadecatrienoyl,2-(7Z,10Z)-hexadecadienoyl, 18:3(9Z,12Z,15Z)/16:2(7Z,10Z)) + H2O  (cytosol)

46. MNXR97276_c
   Digalactosyldiacylglycerol (1-(9Z,12Z,15Z)-octadecatrienoyl,2-(4Z,7Z,10Z)-hexadecatrienoyl, 18:3(9Z,12Z,15Z)/16:3(4Z,7Z,10Z)) + a reduced ferredoxin [iron-sulfur] cluster + 4 NADP(+) + 2 H2O <-> Digalactosyldiacylglycerol (1-(9Z,12Z,15Z)-octadecatrienoyl,2-(7Z,10Z)-hexadecadienoyl, 18:3(9Z,12Z,15Z)/16:2(7Z,10Z)) + an oxidized ferredoxin [iron-sulfur] cluster + O2 + 4 NADPH  (cytosol)

47. MNXR97292_c
   alpha-D-galactose + Monogalactosyldiacylglycerol (1-(9Z,12Z,15Z)-octadecatrienoyl,2-(7Z,10Z)-hexadecadienoyl, 18:3(9Z,12Z,15Z)/16:2(7Z,10Z)) <-> Digalactosyldiacylglycerol (1-(9Z,12Z,15Z)-octadecatrienoyl,2-(7Z,10Z)-hexadecadienoyl, 18:3(9Z,12Z,15Z)/16:2(7Z,10Z)) + H2O  (cytosol)

48. MNXR97301_c
   Digalactosyldiacylglycerol (1-(9Z,12Z)-octadecadienoyl,2-(7Z,10Z)-hexadecadienoyl, 18:2(9Z,12Z)/16:2(7Z,10Z)) + an oxidized ferredoxin [iron-sulfur] cluster + O2 + 4 NADPH <-> Digalactosyldiacylglycerol (1-(9Z,12Z,15Z)-octadecatrienoyl,2-(7Z,10Z)-hexadecadienoyl, 18:3(9Z,12Z,15Z)/16:2(7Z,10Z)) + a reduced ferredoxin [iron-sulfur] cluster + 4 NADP(+) + 2 H2O  (cytosol)

49. MNXR101528_c
   Monogalactosyldiacylglycerol (1-(9Z)-octadecenoyl,2-hexadecanoyl, 18:1(9Z)/16:0) + an oxidized ferredoxin [iron-sulfur] cluster + O2 + 4 NADPH <-> Monogalactosyldiacylglycerol (1-(9Z)-octadecenoyl,2-(7Z)-hexadecenoyl, 18:1(9Z)/16:1(7Z)) + a reduced ferredoxin [iron-sulfur] cluster + 4 NADP(+) + 2 H2O  (cytosol)

50. MNXR101542_c
   Monogalactosyldiacylglycerol (1-(9Z)-octadecenoyl,2-(7Z)-hexadecenoyl, 18:1(9Z)/16:1(7Z)) + an oxidized ferredoxin [iron-sulfur] cluster + O2 + 4 NADPH <-> Monogalactosyldiacylglycerol (1-(9Z)-octadecenoyl,2-(7Z,10Z)-hexadecadienoyl, 18:1(9Z)/16:2(7Z,10Z)) + a reduced ferredoxin [iron-sulfur] cluster + 4 NADP(+) + 2 H2O  (cytosol)

51. MNXR101532_c
   Monogalactosyldiacylglycerol (1-(9Z)-octadecenoyl,2-(7Z,10Z)-hexadecadienoyl, 18:1(9Z)/16:2(7Z,10Z)) + an oxidized ferredoxin [iron-sulfur] cluster + O2 + 4 NADPH <-> Monogalactosyldiacylglycerol (1-(9Z)-octadecenoyl,2-(7Z,10Z,13Z)-hexadecatrienoyl, 18:1(9Z)/16:3(7Z,10Z,13Z)) + a reduced ferredoxin [iron-sulfur] cluster + 4 NADP(+) + 2 H2O  (cytosol)

52. MNXR101548_c
   Monogalactosyldiacylglycerol (1-(9Z,12Z)-octadecadienoyl,2-(7Z,10Z,13Z)-hexadecatrienoyl, 18:2(9Z,12Z)/16:3(7Z,10Z,13Z)) + a reduced ferredoxin [iron-sulfur] cluster + 4 NADP(+) + 2 H2O <-> Monogalactosyldiacylglycerol (1-(9Z)-octadecenoyl,2-(7Z,10Z,13Z)-hexadecatrienoyl, 18:1(9Z)/16:3(7Z,10Z,13Z)) + an oxidized ferredoxin [iron-sulfur] cluster + O2 + 4 NADPH  (cytosol)

53. MNXR180756_c
   D-galactose + Monogalactosyldiacylglycerol (1-(9Z)-octadecenoyl,2-(7Z,10Z,13Z)-hexadecatrienoyl, 18:1(9Z)/16:3(7Z,10Z,13Z)) <-> Digalactosyldiacylglycerol (1-(9Z)-octadecenoyl,2-(7Z,10Z,13Z)-hexadecatrienoyl, 18:1(9Z)/16:3(7Z,10Z,13Z)) + H2O  (cytosol)

54. MNXR97284_c
   alpha-D-galactose + Monogalactosyldiacylglycerol (1-(9Z)-octadecenoyl,2-(7Z,10Z,13Z)-hexadecatrienoyl, 18:1(9Z)/16:3(7Z,10Z,13Z)) <-> Digalactosyldiacylglycerol (1-(9Z)-octadecenoyl,2-(7Z,10Z,13Z)-hexadecatrienoyl, 18:1(9Z)/16:3(7Z,10Z,13Z)) + H2O  (cytosol)

55. MNXR97298_c
   Digalactosyldiacylglycerol (1-(9Z)-octadecenoyl,2-(7Z,10Z)-hexadecadienoyl, 18:1(9Z)/16:2(7Z,10Z)) + an oxidized ferredoxin [iron-sulfur] cluster + O2 + 4 NADPH <-> Digalactosyldiacylglycerol (1-(9Z)-octadecenoyl,2-(7Z,10Z,13Z)-hexadecatrienoyl, 18:1(9Z)/16:3(7Z,10Z,13Z)) + a reduced ferredoxin [iron-sulfur] cluster + 4 NADP(+) + 2 H2O  (cytosol)

56. MNXR97313_c
   Digalactosyldiacylglycerol (1-(9Z,12Z)-octadecadienoyl,2-(7Z,10Z,13Z)-hexadecatrienoyl, 18:2(9Z,12Z)/16:3(7Z,10Z,13Z)) + a reduced ferredoxin [iron-sulfur] cluster + 4 NADP(+) + 2 H2O <-> Digalactosyldiacylglycerol (1-(9Z)-octadecenoyl,2-(7Z,10Z,13Z)-hexadecatrienoyl, 18:1(9Z)/16:3(7Z,10Z,13Z)) + an oxidized ferredoxin [iron-sulfur] cluster + O2 + 4 NADPH  (cytosol)

57. MNXR101529_c
   Monogalactosyldiacylglycerol (1-(9Z,12Z)-octadecadienoyl,2-(7Z)-hexadecenoyl, 18:2(9Z,12Z)/16:1(7Z)) + a reduced ferredoxin [iron-sulfur] cluster + 4 NADP(+) + 2 H2O <-> Monogalactosyldiacylglycerol (1-(9Z,12Z)-octadecadienoyl,2-hexadecanoyl, 18:2(9Z,12Z)/16:0) + an oxidized ferredoxin [iron-sulfur] cluster + O2 + 4 NADPH  (cytosol)

58. MNXR101535_c
   Monogalactosyldiacylglycerol (1-(9Z,12Z)-octadecadienoyl,2-hexadecanoyl, 18:2(9Z,12Z)/16:0) + an oxidized ferredoxin [iron-sulfur] cluster + O2 + 4 NADPH <-> Monogalactosyldiacylglycerol (1-(9Z,12Z,15Z)-octadecatrienoyl,2-hexadecanoyl, 18:3(9Z,12Z,15Z)/16:0) + a reduced ferredoxin [iron-sulfur] cluster + 4 NADP(+) + 2 H2O  (cytosol)

59. MNXR180763_c
   D-galactose + Monogalactosyldiacylglycerol (1-(9Z,12Z,15Z)-octadecatrienoyl,2-hexadecanoyl, 18:3(9Z,12Z,15Z)/16:0) <-> Digalactosyldiacylglycerol (1-(9Z,12Z,15Z)-octadecatrienoyl,2-hexadecanoyl, 18:3(9Z,12Z,15Z)/16:0) + H2O  (cytosol)

60. MNXR97291_c
   alpha-D-galactose + Monogalactosyldiacylglycerol (1-(9Z,12Z,15Z)-octadecatrienoyl,2-hexadecanoyl, 18:3(9Z,12Z,15Z)/16:0) <-> Digalactosyldiacylglycerol (1-(9Z,12Z,15Z)-octadecatrienoyl,2-hexadecanoyl, 18:3(9Z,12Z,15Z)/16:0) + H2O  (cytosol)

61. MNXR97300_c
   Digalactosyldiacylglycerol (1-(9Z,12Z)-octadecadienoyl,2-hexadecanoyl, 18:2(9Z,12Z)/16:0) + an oxidized ferredoxin [iron-sulfur] cluster + O2 + 4 NADPH <-> Digalactosyldiacylglycerol (1-(9Z,12Z,15Z)-octadecatrienoyl,2-hexadecanoyl, 18:3(9Z,12Z,15Z)/16:0) + a reduced ferredoxin [iron-sulfur] cluster + 4 NADP(+) + 2 H2O  (cytosol)

62. MNXR101533_c
   Monogalactosyldiacylglycerol (1-(9Z,12Z)-octadecadienoyl,2-(7Z,10Z)-hexadecadienoyl, 18:2(9Z,12Z)/16:2(7Z,10Z)) + an oxidized ferredoxin [iron-sulfur] cluster + O2 + 4 NADPH <-> Monogalactosyldiacylglycerol (1-(9Z,12Z)-octadecadienoyl,2-(7Z,10Z,13Z)-hexadecatrienoyl, 18:2(9Z,12Z)/16:3(7Z,10Z,13Z)) + a reduced ferredoxin [iron-sulfur] cluster + 4 NADP(+) + 2 H2O  (cytosol)

63. MNXR180762_c
   D-galactose + Monogalactosyldiacylglycerol (1-(9Z,12Z)-octadecadienoyl,2-(7Z,10Z,13Z)-hexadecatrienoyl, 18:2(9Z,12Z)/16:3(7Z,10Z,13Z)) <-> Digalactosyldiacylglycerol (1-(9Z,12Z)-octadecadienoyl,2-(7Z,10Z,13Z)-hexadecatrienoyl, 18:2(9Z,12Z)/16:3(7Z,10Z,13Z)) + H2O  (cytosol)

64. MNXR97290_c
   alpha-D-galactose + Monogalactosyldiacylglycerol (1-(9Z,12Z)-octadecadienoyl,2-(7Z,10Z,13Z)-hexadecatrienoyl, 18:2(9Z,12Z)/16:3(7Z,10Z,13Z)) <-> Digalactosyldiacylglycerol (1-(9Z,12Z)-octadecadienoyl,2-(7Z,10Z,13Z)-hexadecatrienoyl, 18:2(9Z,12Z)/16:3(7Z,10Z,13Z)) + H2O  (cytosol)

65. MNXR97299_c
   Digalactosyldiacylglycerol (1-(9Z,12Z)-octadecadienoyl,2-(7Z,10Z)-hexadecadienoyl, 18:2(9Z,12Z)/16:2(7Z,10Z)) + an oxidized ferredoxin [iron-sulfur] cluster + O2 + 4 NADPH <-> Digalactosyldiacylglycerol (1-(9Z,12Z)-octadecadienoyl,2-(7Z,10Z,13Z)-hexadecatrienoyl, 18:2(9Z,12Z)/16:3(7Z,10Z,13Z)) + a reduced ferredoxin [iron-sulfur] cluster + 4 NADP(+) + 2 H2O  (cytosol)

66. MNXR101537_c
   Monogalactosyldiacylglycerol (1-(9Z,12Z)-octadecadienoyl,2-(4Z,7Z,10Z)-hexadecatrienoyl, 18:2(9Z,12Z)/16:3(4Z,7Z,10Z)) + an oxidized ferredoxin [iron-sulfur] cluster + O2 + 4 NADPH <-> Monogalactosyldiacylglycerol (1-(9Z,12Z,15Z)-octadecatrienoyl,2-(4Z,7Z,10Z)-hexadecatrienoyl, 18:3(9Z,12Z,15Z)/16:3(4Z,7Z,10Z)) + a reduced ferredoxin [iron-sulfur] cluster + 4 NADP(+) + 2 H2O  (cytosol)

67. MNXR180765_c
   D-galactose + Monogalactosyldiacylglycerol (1-(9Z,12Z,15Z)-octadecatrienoyl,2-(4Z,7Z,10Z)-hexadecatrienoyl, 18:3(9Z,12Z,15Z)/16:3(4Z,7Z,10Z)) <-> Digalactosyldiacylglycerol (1-(9Z,12Z,15Z)-octadecatrienoyl,2-(4Z,7Z,10Z)-hexadecatrienoyl, 18:3(9Z,12Z,15Z)/16:3(4Z,7Z,10Z)) + H2O  (cytosol)

68. MNXR97293_c
   alpha-D-galactose + Monogalactosyldiacylglycerol (1-(9Z,12Z,15Z)-octadecatrienoyl,2-(4Z,7Z,10Z)-hexadecatrienoyl, 18:3(9Z,12Z,15Z)/16:3(4Z,7Z,10Z)) <-> Digalactosyldiacylglycerol (1-(9Z,12Z,15Z)-octadecatrienoyl,2-(4Z,7Z,10Z)-hexadecatrienoyl, 18:3(9Z,12Z,15Z)/16:3(4Z,7Z,10Z)) + H2O  (cytosol)

69. MNXR97302_c
   Digalactosyldiacylglycerol (1-(9Z,12Z)-octadecadienoyl,2-(4Z,7Z,10Z)-hexadecatrienoyl, 18:2(9Z,12Z)/16:3(4Z,7Z,10Z)) + an oxidized ferredoxin [iron-sulfur] cluster + O2 + 4 NADPH <-> Digalactosyldiacylglycerol (1-(9Z,12Z,15Z)-octadecatrienoyl,2-(4Z,7Z,10Z)-hexadecatrienoyl, 18:3(9Z,12Z,15Z)/16:3(4Z,7Z,10Z)) + a reduced ferredoxin [iron-sulfur] cluster + 4 NADP(+) + 2 H2O  (cytosol)

70. MNXR101543_c
   Monogalactosyldiacylglycerol (1-(9Z,12Z)-octadecadienoyl,2-hexadecanoyl, 18:2(9Z,12Z)/16:0) + a reduced ferredoxin [iron-sulfur] cluster + 4 NADP(+) + 2 H2O <-> Monogalactosyldiacylglycerol (1-(9Z)-octadecenoyl,2-hexadecanoyl, 18:1(9Z)/16:0) + an oxidized ferredoxin [iron-sulfur] cluster + O2 + 4 NADPH  (cytosol)

71. MNXR101530_c
   UDP + Monogalactosyldiacylglycerol (1-(9Z)-octadecenoyl,2-hexadecanoyl, 18:1(9Z)/16:0) <-> UDP-alpha-D-galactose + 1,2-Diacyl-sn-glycerol (1-(9Z)-octadecenoyl,2-hexadecanoyl, 18:1(9Z)/16:0)  (cytosol)

72. MNXR101514_c
   UDP + 1,2-Diacyl-3-beta-D-galactosyl-sn-glycerol (n-C16) <-> UDP-alpha-D-galactose + 1,2-dihexadecanoyl-sn-glycerol  (cytosol)

73. MNXR101515_c
   UDP + 1,2-Diacyl-3-beta-D-galactosyl-sn-glycerol (n-C16 1) <-> UDP-alpha-D-galactose + 1,2-Diacyl-sn-glycerol (dihexadec-9-enoyl, n-C16:1)  (cytosol)

74. MNXR101516_c
   UDP + 1,2-Diacyl-3-beta-D-galactosyl-sn-glycerol (n-C18 0) <-> UDP-alpha-D-galactose + 1,2-Diacyl-sn-glycerol (dioctadecanoyl, n-C18:0)  (cytosol)

75. MNXR101517_c
   UDP + 1,2-Diacyl-3-beta-D-galactosyl-sn-glycerol (n-C18 1) <-> UDP-alpha-D-galactose + 1,2-Diacyl-sn-glycerol (dioctadec-11-enoyl, n-C18:1)  (cytosol)

76. MNXR101518_c
   UDP + 1,2-Diacyl-3-beta-D-galactosyl-sn-glycerol (n-C18 1) <-> UDP-alpha-D-galactose + 1,2-Diacyl-sn-glycerol (dioctadec-9-enoyl, n-C18 1)  (cytosol)

77. MNXR101519_c
   UDP + 1,2-Diacyl-3-beta-D-galactosyl-sn-glycerol (n-C18 2) <-> UDP-alpha-D-galactose + 1,2-Diacyl-sn-glycerol (dioctadec-9-12-dienoyl, n-C18 2)  (cytosol)

78. MNXR101520_c
   UDP + 1,2-Diacyl-3-beta-D-galactosyl-sn-glycerol (n-C18 3) <-> UDP-alpha-D-galactose + 1,2-Diacyl-sn-glycerol (dioctadec-6-9-12-trienoyl, n-C18 3)  (cytosol)

79. MNXR101521_c
   UDP + 1,2-Diacyl-3-beta-D-galactosyl-sn-glycerol (n-C18 3) <-> UDP-alpha-D-galactose + 1,2-Diacyl-sn-glycerol (dioctadec-9-12-15-trienoyl, n-C18 3)  (cytosol)

80. MNXR101522_c
   UDP + 1,2-Diacyl-3-beta-D-galactosyl-sn-glycerol (n-C18 4) <-> UDP-alpha-D-galactose + 1,2-Diacyl-sn-glycerol (dioctadec-6-9-12-15-tetraenoyl, n-C18 4)  (cytosol)

81. MNXR101531_c
   UDP + Monogalactosyldiacylglycerol (1-(9Z)-octadecenoyl,2-(9Z)-hexadecenoyl, 18:1(9Z)/16:1(9Z)) <-> UDP-alpha-D-galactose + 1,2-Diacyl-sn-glycerol (1-(9Z)-octadecenoyl,2-(9Z)-hexadecenoyl, 18:1(9Z)/16:1(9Z))  (cytosol)

82. MNXR101801_c
   UDP + F1alpha <-> UDP-alpha-D-galactose + N-acetyl-beta-D-glucosaminyl-(1->6)-N-acetyl-alpha-D-galactosaminyl-[glycoprotein]  (cytosol)

83. MNXR102411_c
   UDP + Galactosylated erythro-5-hydroxy-L-lysine (part of procollagen) <-> UDP-alpha-D-galactose + (5R)-5-hydroxy-L-lysine  (cytosol)

84. MNXR103717_c
   UDP + D-galactosyl-N-acylsphingosine <-> UDP-alpha-D-galactose + N-acylsphingosine  (cytosol)

85. MNXR103718_c
   UDP + Galactosyl glucosyl ceramide <-> UDP-alpha-D-galactose + D-glucosyl-N-acylsphingosine  (cytosol)

86. MNXR108131_c
   UDP + 5-(D-Galactosyloxy)-L-lysine-procollagen <-> UDP-alpha-D-galactose + Procollagen 5-hydroxy-L-lysine  (cytosol)

87. MNXR108334_c
   H(+) + UDP + 1,6-beta-D-galactosylgalactogen <-> UDP-alpha-D-galactose + galactogen  (cytosol)

88. MNXR110553_c
   H(+) + UDP + kaempferol 3-O-beta-D-galactoside <-> UDP-alpha-D-galactose + kaempferol  (cytosol)

89. MNXR113161_c
   H(+) + UDP + soyasaponin III <-> UDP-alpha-D-galactose + soyasapogenol B 3-O-beta-D-glucuronate  (cytosol)

90. MNXR113598_c
   H(+) + UDP + cyanidin 3-O-beta-D-galactoside <-> UDP-alpha-D-galactose + cyanidin  (cytosol)

91. MNXR113774_c
   N-acetyl-alpha-D-glucosaminyl-di-trans,octa-cis-undecaprenyl diphosphate + UDP-alpha-D-galactose <-> H(+) + UDP + beta-D-Gal-(1->3)-alpha-D-GlcNAc-di-trans,octa-cis-undecaprenyl diphosphate  (cytosol)

92. MNXR193503_c
   H(+) + GDP + alpha-L-Fuc-(1->2)-beta-D-Gal-(1->3)-alpha-D-GlcNAc-PP-undecaprenol <-> GDP-beta-L-fucose + beta-D-Gal-(1->3)-alpha-D-GlcNAc-di-trans,octa-cis-undecaprenyl diphosphate  (cytosol)

93. MNXR113780_c
   H(+) + GDP + alpha-L-Fuc-(1->2)-beta-D-Gal-(1->3)-alpha-D-GalNAc-(1->3)-alpha-D-GalNAc-di-trans,octa-cis-undecaprenyl diphosphate <-> GDP-beta-L-fucose + beta-D-Gal-(1->3)-alpha-D-GalNAc-(1->3)-alpha-D-GalNAc-di-trans,octa-cis-undecaprenyl diphosphate  (cytosol)

94. MNXR115127_c
   GDP + a [protein]-3-O-L-fucosyl-L-serine <-> GDP-beta-L-fucose + a [protein]-L-serine  (cytosol)

95. MNXR115897_c
   GDP + a III2-alpha-fucosyllactotetraosylceramide <-> a beta-D-Gal-(1->3)-beta-D-GlcNAc-(1->3)-beta-D-Gal-(1->4)-beta-D-Glc-(1<->1')-Cer(d18:1(4E)) + GDP-beta-L-fucose  (cytosol)

96. MNXR148864_c
   UDP + Ceramidepentasaccharide <-> a beta-D-Gal-(1->3)-beta-D-GlcNAc-(1->3)-beta-D-Gal-(1->4)-beta-D-Glc-(1<->1')-Cer(d18:1(4E)) + UDP-alpha-D-galactose  (cytosol)

97. MNXR148866_c
   UDP-N-acetyl-alpha-D-galactosamine + a beta-D-Gal-(1->3)-beta-D-GlcNAc-(1->3)-beta-D-Gal-(1->4)-beta-D-Glc-(1<->1')-Cer(d18:1(4E)) <-> UDP + Ceramidepentasaccharide  (cytosol)

98. MNXR149118_c
   GDP + alpha-D-GalNAc-(1->3)-[alpha-L-Fuc-(1->2)]-beta-D-Gal-(1->3)-beta-D-GlcNAc-(1->3)-beta-D-Gal-(1->4)-beta-D-Glc-(1->1')-Cer <-> GDP-beta-L-fucose + Ceramidepentasaccharide  (cytosol)

99. MNXR115898_c
   GDP + a beta-D-galactosyl-(1->4)-[alpha-L-fucosyl-(1->3)]-N-acetyl-beta-D-glucosaminyl derivative <-> GDP-beta-L-fucose + a beta-D-galactosyl-(1->4)-N-acetyl-beta-D-glucosaminyl derivative  (cytosol)

100. MNXR116429_c
   H(+) + GDP + myxol-2' fucoside <-> GDP-beta-L-fucose + myxol  (cytosol)

101. MNXR120806_c
   GDP + an [alpha-L-fucopyranosyl-(1->3)-alpha-L-rhamnopyranosyl-(1->3)-2-O-methyl-alpha-L-rhamnopyranosyl] dimycocerosyl phenol-phthiocerol <-> GDP-beta-L-fucose + an [alpha-L-rhamnopyranosyl-(1->3)-2-O-methyl-alpha-L-rhamnopyranosyl] dimycocerosyl phenol-phthiocerol  (cytosol)

102. MNXR120814_c
   H(+) + GDP + O-methyl-4-O-[alpha-L-fucopyranosyl-(1->3)-alpha-L-rhamnopyranosyl-(1->3)-2-O-methyl-alpha-L-rhamnopyranosyl]-hydroxybenzoate <-> GDP-beta-L-fucose + O-methyl-4-O-[alpha-L-rhamnopyranosyl-(1->3)-2-O-methyl-alpha-L-rhamnopyranosyl]-hydroxybenzoate  (cytosol)

103. MNXR121524_c
   GDP + an alpha-L-Fuc-(1->2)-beta-D-Gal-(1->3)-beta-D-GlcNAc derivative <-> GDP-beta-L-fucose + a beta-D-galactosyl-(1->3)-N-acetyl-beta-D-glucosaminyl derivative  (cytosol)

104. MNXR121525_c
   GDP + an alpha-L-Fuc-(1->2)-beta-D-Gal-(1->4)-beta-D-GlcNAc derivative <-> GDP-beta-L-fucose + a beta-D-galactosyl-(1->4)-N-acetyl-beta-D-glucosaminyl derivative  (cytosol)

105. MNXR121526_c
   GDP + an H type 3 histo-blood group antigen <-> GDP-beta-L-fucose + a beta-D-galactosyl-(1->3)-N-acetyl-alpha-D-galactosaminyl derivative  (cytosol)

106. MNXR121527_c
   GDP + an H type 4 histo-blood group antigen <-> GDP-beta-L-fucose + a beta-D-galactosyl-(1->3)-N-acetyl-beta-D-galactosaminyl derivative  (cytosol)

107. MNXR121528_c
   GDP + an H type 5 histo-blood group antigen <-> GDP-beta-L-fucose + a type 5 histo-blood group antigen precursor disaccharide  (cytosol)

108. MNXR121530_c
   GDP + an H type 6 histo-blood group antigen <-> GDP-beta-L-fucose + a beta-D-galactosyl-(1->4)-beta-D-glucosyl derivative  (cytosol)

109. MNXR121536_c
   GDP + a B (Lewis b) histo-blood group epitope <-> GDP-beta-L-fucose + a B type 1 histo-blood group antigen  (cytosol)

110. MNXR121537_c
   GDP + an N-acetyl-alpha-D-galactosaminyl-(1,3)[alpha-L-fucosyl-(1,2)]-beta-D-galactosyl-(1,3)-[alpha-L-fucosyl-(1,4)]-N-acetyl-beta-D-glucosamine-(1->protein] <-> GDP-beta-L-fucose + an A type 1 histo-blood group antigen  (cytosol)

111. MNXR121538_c
   GDP + a Lewis y epitope <-> GDP-beta-L-fucose + an alpha-L-Fuc-(1->2)-beta-D-Gal-(1->4)-beta-D-GlcNAc derivative  (cytosol)

112. MNXR121540_c
   GDP + an A (Lewis y) histo-blood group epitope <-> GDP-beta-L-fucose + an A type 2 histo-blood group antigen  (cytosol)

113. MNXR121541_c
   GDP + a B (Lewis y) histo-blood group epitope <-> GDP-beta-L-fucose + a B type 2 histo-blood group antigen  (cytosol)

114. MNXR121542_c
   GDP + a Lewis b epitope <-> GDP-beta-L-fucose + an alpha-L-Fuc-(1->2)-beta-D-Gal-(1->3)-beta-D-GlcNAc derivative  (cytosol)

115. MNXR121543_c
   GDP + a sialyl-Lewis x epitope <-> GDP-beta-L-fucose + an N-acetyl-alpha-neuraminyl-(2->3)-beta-D-galactosyl-(1->4)-N-acetyl-beta-D-glucosaminyl derivative  (cytosol)

116. MNXR121545_c
   GDP + a sialyl-Lewis a epitope <-> GDP-beta-L-fucose + an N-acetyl-alpha-neuraminyl-(2->3)-beta-D-galactosyl-(1->3)-N-acetyl-beta-D-glucosaminyl-R  (cytosol)

117. MNXR121549_c
   GDP + a VIM-2 epitope <-> GDP-beta-L-fucose + alphaNeuNAc-(2->3)-betaGal-(1->4)-betaGlcNAc-(1->3)-betaGal-(1->4)-betaGlcNAc-R  (cytosol)

118. MNXR121550_c
   GDP + a difucosylated sialylated Lewis x epitope <-> GDP-beta-L-fucose + a VIM-2 epitope  (cytosol)

119. MNXR121552_c
   GDP + a Lewis y epitope <-> GDP-beta-L-fucose + a beta-D-galactosyl-(1->4)-[alpha-L-fucosyl-(1->3)]-N-acetyl-beta-D-glucosaminyl derivative  (cytosol)

120. MNXR121553_c
   GDP + a Lewis b epitope <-> GDP-beta-L-fucose + a beta-D-galactosyl-(1->3)-[alpha-L-fucosyl-(1->4)]-N-acetyl-beta-D-glucosaminyl derivative  (cytosol)

121. MNXR122833_c
   GDP + an XLFG xylogulcan <-> GDP-beta-L-fucose + an XLLG xylogulcan  (cytosol)

122. MNXR131909_c
   GDP + Glycoprotein L-fucose <-> GDP-beta-L-fucose + Mucus glycoprotein  (cytosol)

123. MNXR131910_c
   GDP + L-Fucosyl-beta-D-galactosyl-1,4-N-acetyl-D-glucosamine <-> GDP-beta-L-fucose + N-acetyl-beta-lactosamine  (cytosol)

124. MNXR132172_c
   H(+) + GDP + alpha-L-fucose <-> GDP-beta-L-fucose + H2O  (cytosol)

125. MNXR132372_c
   GDP + NeuAc-alpha-2,3-Gal-beta1-4(Fuc-alpha1-3)-GlcNAc-beta1-3-Gal-beta1-4-Glc <-> GDP-beta-L-fucose + alpha-2,3-Sialyl-lacto-N-neotetraose  (cytosol)

126. MNXR132377_c
   GDP + 1,4-beta-D-Galactosyl-(alpha-1,3-L-fucosyl)-N-acetyl-D-glucosamine <-> GDP-beta-L-fucose + N-acetyl-beta-lactosamine  (cytosol)

127. MNXR132378_c
   GDP + 3'-Sialyl-1,4-beta-D-galactosyl-(alpha-1,3-L-fucosyl)-N-acetyl-D-glucosamine <-> GDP-beta-L-fucose + 3'-Sialyl-N-acetyllactosamine  (cytosol)

128. MNXR132379_c
   GDP + alpha-1,3-fucosylated neutral biantennary N-glycan <-> GDP-beta-L-fucose + neutral biantennary N-glycan  (cytosol)

129. MNXR132380_c
   GDP + alpha-1,3-fucosylated 3'-bisialyl biantennary N-glycan <-> GDP-beta-L-fucose + 3'-bisialyl biantennary N-glycan  (cytosol)

130. MNXR132529_c
   GDP + 1,3-beta-D-Galactosyl-(alpha-1,2-L-fucosyl)-N-acetyl-D-galactosamine <-> GDP-beta-L-fucose + D-galactosyl-N-acetyl-beta-D-galactosamine  (cytosol)

131. MNXR132530_c
   GDP + 1,3-beta-D-Galactosyl-(alpha-1,2-L-fucosyl)-N-acetyl-D-glucosamine <-> GDP-beta-L-fucose + D-Galactosyl-1,3-N-acetyl-beta-D-glucosamine  (cytosol)

132. MNXR132531_c
   GDP + 1,4-beta-D-Galactosyl-(alpha-1,2-L-fucosyl)-N-acetyl-D-glucosamine <-> GDP-beta-L-fucose + N-acetyl-beta-lactosamine  (cytosol)

133. MNXR132532_c
   GDP + 1,6-beta-D-Galactosyl-(alpha-1,2-L-fucosyl)-N-acetyl-D-galactosamine <-> GDP-beta-L-fucose + beta-D-Galactosyl-1,6-N-acetyl-beta-D-galactosamine  (cytosol)

134. MNXR132533_c
   GDP + 1,6-beta-D-Galactosyl-(alpha-1,2-L-fucosyl)-N-acetyl-D-glucosamine <-> GDP-beta-L-fucose + beta-D-Galactosyl-1,6-N-acetyl-beta-D-glucosamine  (cytosol)

135. MNXR132534_c
   GDP + 1,4-beta-D-Galactosyl-(alpha-1,2-L-fucosyl)-D-glucopyranose <-> GDP-beta-L-fucose + beta-D-Galactosyl-1,4-beta-D-glucopyranose  (cytosol)

136. MNXR132535_c
   GDP + 1,3-beta-D-Galactosyl-(alpha-1,2-L-fucosyl)-D-arabinose <-> GDP-beta-L-fucose + beta-D-Galactosyl-1,3-beta-D-arabinose  (cytosol)

137. MNXR132536_c
   GDP + 1,4-beta-D-Galactosyl-(alpha-1,2-L-fucosyl)-D-mannose <-> GDP-beta-L-fucose + beta-D-Galactosyl-1,4-beta-D-mannose  (cytosol)

138. MNXR132537_c
   GDP + Gal-beta1->3(Fuc-alpha1->2)GlcNAc-beta1->3Gal-beta1->4Glc <-> GDP-beta-L-fucose + Gal-beta1->3GlcNAc-beta1->3Gal-beta1->4Glc  (cytosol)

139. MNXR132538_c
   GDP + Gal-beta1->4(Fuc-alpha1->2)GlcNAc-beta1->3Gal-beta1->4Glc <-> GDP-beta-L-fucose + Gal-beta1->4GlcNAc-beta1->3Gal-beta1->4Glc  (cytosol)

140. MNXR132539_c
   H(+) + GDP + methyl-2-alpha-L-fucopyranosyl-beta-D-galactoside <-> GDP-beta-L-fucose + methyl beta-D-galactoside  (cytosol)

141. MNXR132540_c
   GDP + Methyl-2-alpha-L-fucopyranosyl-alpha-D-galactoside <-> GDP-beta-L-fucose + methyl alpha-D-galactoside  (cytosol)

142. MNXR143743_c
   GDP + a beta-D-GlcNAc-(1->2)-alpha-D-Man-(1->3)-[beta-D-GlcNAc-(1->2)-alpha-D-Man-(1->6)]-[beta-D-Xyl-(1->2)]-beta-D-Man-(1->4)-beta-D-GlcNAc-(1->4)-[alpha-L-Fuc-(1->3)]-beta-D-GlcNAc}-N-Asn-[protein] <-> GDP-beta-L-fucose + N(4)-{beta-D-GlcNAc-(1->2)-alpha-D-Man-(1->3)-[beta-D-GlcNAc-(1->2)-alpha-D-Man-(1->6)]-beta-D-Man-(1->4)-beta-D-GlcNAcl-(1->4)-beta-D-GlcNAc}-L-Asn residue  (cytosol)

143. MNXR143749_c
   GDP + an N4-{beta-D-GlcNAc-(1->2)-alpha-D-Man-(1->3)-[beta-D-GlcNAc-(1->2)-alpha-D-Man-(1->6)]-beta-D-Man-(1->4)-beta-D-GlcNAc-(1->4)-[alpha-L-Fuc-(1->6)]-beta-D-GlcNAc}-N-Asn-[protein] <-> GDP-beta-L-fucose + N(4)-{beta-D-GlcNAc-(1->2)-alpha-D-Man-(1->3)-[beta-D-GlcNAc-(1->2)-alpha-D-Man-(1->6)]-beta-D-Man-(1->4)-beta-D-GlcNAcl-(1->4)-beta-D-GlcNAc}-L-Asn residue  (cytosol)

144. MNXR145110_c
   H(+) + GDP-beta-L-fucose + NADP(+) <-> GDP-4-dehydro-beta-L-fucose + NADPH  (cytosol)

145. MNXR145111_c
   H(+) + GDP-L-fucose + NADP(+) <-> GDP-4-dehydro-beta-L-fucose + NADPH  (cytosol)

146. MNXR189616_c
   2 H(+) + GDP-4-dehydro-alpha-D-rhamnose <-> GDP-4-dehydro-beta-L-fucose  (cytosol)

147. MNXR146804_c
   H(+) + NADH + GDP-4-dehydro-alpha-D-rhamnose <-> GDP-beta-L-fucose + NAD(+)  (cytosol)

148. MNXR148210_c
   GDP + a beta-D-galactosyl-(1->4)-[alpha-L-fucosyl-(1->3)]-N-acetyl-beta-D-glucosaminyl derivative <-> GDP-beta-L-fucose + beta-D-Galactosyl-(1->4)-N-acetyl-beta-D-glucosaminyl-R  (cytosol)

149. MNXR148544_c
   GDP + an alpha-L-fucosyl-(1->2)-beta-D-galactosyl derivative <-> GDP-beta-L-fucose + beta-D-Galactosyl-R  (cytosol)

150. MNXR148802_c
   GDP + a beta-D-galactosyl-(1->3)-[alpha-L-fucosyl-(1->4)]-N-acetyl-beta-D-glucosaminyl derivative <-> GDP-beta-L-fucose + a beta-D-galactosyl-(1->3)-N-acetyl-beta-D-glucosaminyl derivative  (cytosol)

151. MNXR148869_c
   GDP + alpha-L-fucosyl-(1->2)- beta-D-galactosyl-(1->3)-N-acetyl-beta-D-glucosaminyl-(1->3)-beta-D-galactosyl-(1->4)-beta-D-glucosyl-(1<->1')-N-acylsphing-4-enine <-> a beta-D-Gal-(1->3)-beta-D-GlcNAc-(1->3)-beta-D-Gal-(1->4)-beta-D-Glc-(1<->1')-Cer(d18:1(4E)) + GDP-beta-L-fucose  (cytosol)

152. MNXR148870_c
   GDP + alpha-L-fucosyl-(1->2)- beta-D-galactosyl-(1->3)-N-acetyl-beta-D-glucosaminyl-(1->3)-beta-D-galactosyl-(1->4)-beta-D-glucosyl-(1<->1')-N-acylsphing-4-enine <-> a beta-D-Gal-(1->3)-beta-D-GlcNAc-(1->3)-beta-D-Gal-(1->4)-beta-D-Glc-(1<->1')-Cer(d18:1(4E)) + GDP-L-fucose  (cytosol)

153. MNXR149445_c
   CMP + N-acetyl-alpha-neuraminosyl-(2->3)-beta-D-galactosyl-(1->3)-N-acetyl-beta-D-glucosaminyl-(1->3)-beta-D-galactosyl-(1->4)-beta-D-glucosyl-(1<->1')-N-acyl-sphing-4-enine <-> a beta-D-Gal-(1->3)-beta-D-GlcNAc-(1->3)-beta-D-Gal-(1->4)-beta-D-Glc-(1<->1')-Cer(d18:1(4E)) + CMP-N-acetyl-beta-neuraminate  (cytosol)

154. MNXR153072_c
   UDP + a beta-D-Gal-(1->3)-beta-D-GlcNAc-(1->3)-beta-D-Gal-(1->4)-beta-D-Glc-(1<->1')-Cer(d18:1(4E)) <-> UDP-alpha-D-galactose + Ceramidetrihexoside  (cytosol)

155. MNXR113775_c
   N-acetyl-alpha-D-glucosaminyl-di-trans,octa-cis-undecaprenyl diphosphate + UDP-alpha-D-galactose <-> H(+) + UDP + beta-D-Gal-(1->4)-alpha-D-GlcNAc-di-trans,octa-cis-undecaprenyl diphosphate  (cytosol)

156. MNXR113778_c
   H(+) + UDP + beta-D-Gal-(1->3)-alpha-D-GalNAc-(1->3)-alpha-D-GalNAc-di-trans,octa-cis-undecaprenyl diphosphate <-> UDP-alpha-D-galactose + alpha-D-GalNAc-(1->3)-alpha-D-GalNAc-di-trans,octa-cis-undecaprenyl diphosphate  (cytosol)

157. MNXR113781_c
   H(+) + UDP + alpha-D-Gal-(1->3)-[alpha-L-Fuc-(1->2)]-beta-D-Gal-(1->3)-alpha-D-GalNAc-(1->3)-alpha-D-GalNAc-di-trans,octa-cis-undecaprenyl diphosphate <-> UDP-alpha-D-galactose + alpha-L-Fuc-(1->2)-beta-D-Gal-(1->3)-alpha-D-GalNAc-(1->3)-alpha-D-GalNAc-di-trans,octa-cis-undecaprenyl diphosphate  (cytosol)

158. MNXR114120_c
   UDP + a 1-O-alkyl-2-acyl-3-O-(beta-D-galactosyl)-sn-glycerol <-> UDP-alpha-D-galactose + 1-O-alkyl-2-acyl-sn-glycerol  (cytosol)

159. MNXR114178_c
   UDP + a 1,2-diacyl-3-O-[alpha-D-galactopyranosyl-(1->2)-alpha-D-glucopyranosyl]-sn-glycerol <-> UDP-alpha-D-galactose + a 1,2-diacyl-3-O-(alpha-D-glucopyranosyl)-sn-glycerol  (cytosol)

160. MNXR115090_c
   UDP + core 1 <-> UDP-alpha-D-galactose + a Tn antigen  (cytosol)

161. MNXR115094_c
   UDP + O(3)-(4-beta-D-galactosyl-beta-D-xylosyl)-L-serine residue <-> UDP-alpha-D-galactose + O(3)-(beta-D-xylosyl)-L-serine residue  (cytosol)

162. MNXR115095_c
   UDP + O(3)-(beta-D-galactosyl-(1->3)-beta-D-galactosyl-(1->4)-beta-D-xylosyl)-L-serine residue <-> UDP-alpha-D-galactose + O(3)-(4-beta-D-galactosyl-beta-D-xylosyl)-L-serine residue  (cytosol)

163. MNXR115107_c
   H(+) + UDP + 5-O-(indol-3-ylacetyl-myo-inositol) D-galactoside <-> UDP-alpha-D-galactose + indole-3-acetyl-1D-myo-inositol  (cytosol)

164. MNXR115144_c
   UDP + a B antigen <-> UDP-alpha-D-galactose + an alpha-L-fucosyl-(1->2)-beta-D-galactosyl derivative  (cytosol)